AGORA2 Acinetobacter baumannii NIPH 601: Glycerophospholipid metabolism (part 1 of 2)
Organism: Acinetobacter baumannii NIPH 601
182 reactions and 26 genes.

- 14-methyl-hexa-decanoyl-ACP + CoA <-> acyl carrier protein + fa12coa,Anteiso-C17:0 CoA Anteisoheptadecanoyl-CoA in the cytosol. 14-methyl-hexa-decanoyl-ACP[acyl-carrier-protein] transferase (EC 2.3.1.180), encoded by F918_RS18070 or F918_RS15115.
- 2-methylbutanoyl-CoA(4-) + acyl carrier protein <-> 2-methylbutanoyl-ACP,2-methylbutyryl-ACP + CoA in the cytosol. 2-methylbutanoyl-CoA[acyl-carrier-protein] transferase (EC 2.3.1.180), encoded by F918_RS15115 or F918_RS18070.
- 12-methyl-tetra-decanoyl-ACP + CoA <-> acyl carrier protein + fa4coa,Anteiso-C15:0 CoA Anteisopentadecanoyl-CoA in the cytosol. 12-methyl-tetra-decanoyl-ACP[acyl-carrier-protein] transferase (EC 2.3.1.180), encoded by F918_RS15115 or F918_RS18070.
- acyl carrier protein + isobutyryl-CoA(4-) <-> 2-methylpropionyl-ACP,isobutyryl-ACP + CoA in the cytosol. 2-methylpropionyl-CoA[acyl-carrier-protein] transferase (EC 2.3.1.180), encoded by F918_RS18070 or F918_RS15115.
- 14-methyl-pentadecanoyl-ACP + CoA <-> acyl carrier protein + fa6coa,Iso-C16:0 CoA Isohexadecanoyl-CoA in the cytosol. 14-methyl-pentadecanoyl-ACP[acyl-carrier-protein] transferase (EC 2.3.1.180), encoded by F918_RS15115 or F918_RS18070.
- 15-methyl-hexa-decanoyl-ACP + CoA <-> acyl carrier protein + fa11coa, Iso-C17:0 CoA Isoheptadecanoyl-CoA in the cytosol. 15-methyl-hexa-decanoyl-ACP[acyl-carrier-protein] transferase (EC 2.3.1.180), encoded by F918_RS18070 or F918_RS15115.
- 13-methyl-tetra-decanoyl-ACP + CoA <-> acyl carrier protein + fa3coa,Iso-C15:0 CoA Isopentadecanoyl-CoA in the cytosol. 13-methyl-tetra-decanoyl-ACP[acyl-carrier-protein] transferase (EC 2.3.1.180), encoded by F918_RS18070 or F918_RS15115.
- 12-methyl-tridecanoyl-ACP + CoA <-> acyl carrier protein + fa1coa,Iso-C14:0 CoA Isotetradecanoyl-CoA in the cytosol. 12-methyl-tridecanoyl-ACP[acyl-carrier-protein] transferase (EC 2.3.1.180), encoded by F918_RS15115 or F918_RS18070.
- acyl carrier protein + Isovaleryl-CoA <-> 3-methylbutanoyl-ACP,isovaleryl-ACP + CoA in the cytosol. 3-methylbutanoyl-CoA[acyl-carrier-protein] transferase (EC 2.3.1.180), encoded by F918_RS18070 or F918_RS15115.
- CoA + Palmitoyl-ACP (n-C16:0ACP) <-> acyl carrier protein + Palmitoyl-CoA (n-C16:0CoA) in the cytosol. hexadecanoyl-ACP[acyl-carrier-protein] transferase (EC 2.3.1.180), encoded by F918_RS15115 or F918_RS18070.
- CoA + Octadecanoyl-ACP (n-C18:0ACP) <-> acyl carrier protein + Stearoyl-CoA (n-C18:0CoA) in the cytosol. stearyl-ACP[acyl-carrier-protein] transferase (EC 2.3.1.180), encoded by F918_RS15115 or F918_RS18070.
- CoA + Myristoyl-ACP (n-C14:0ACP) <-> acyl carrier protein + Tetradecanoyl-CoA (n-C14:0CoA) in the cytosol. tetradecanoyl-ACP[acyl-carrier-protein] transferase (EC 2.3.1.180), encoded by F918_RS18070 or F918_RS15115.
- 1-tetradecanoyl-sn-glycerol 3-phosphate + Tetradecanoyl-CoA (n-C14:0CoA) -> CoA + 1,2-ditetradecanoyl-sn-glycerol 3-phosphate in the cytosol. myristoyl-1-acylglycerol-3-phosphate O-acyltransferase (EC 2.3.1.51), encoded by F918_RS04725 or F918_RS08195.
- CTP + H+ + 1,2-ditetradecanoyl-sn-glycerol 3-phosphate -> CDP-1,2-ditetradecanoylglycerol + Diphosphate in the cytosol. CDP-diacylglycerol synthetase (n-C14:0) (EC 2.7.7.41), encoded by F918_RS12255.
- CDP-1,2-ditetradecanoylglycerol + Glycerol 3-phosphate -> CMP + H+ + Phosphatidylglycerophosphate (ditetradecanoyl, n-C14:0) in the cytosol. Phosphatidylglycerol synthase (n-C14:0) (EC 2.7.8.5), encoded by F918_RS20720.
- H2O + Phosphatidylglycerophosphate (ditetradecanoyl, n-C14:0) -> Phosphatidylglycerol (ditetradecanoyl, n-C14:0) + phosphate in the cytosol. phosphatidylglycerol phosphate phosphatase (n-C14:0) (EC 3.1.3.27), encoded by F918_RS05200.
- 2 Phosphatidylglycerol (ditetradecanoyl, n-C14:0) <-> cardiolipin (tetratetradecanoyl, n-C14:0) + Glycerol in the cytosol. myristoyl-cardiolipin synthase (EC 2.7.8.-), encoded by F918_RS04720 or F918_RS22465 or F918_RS13440.
- 2 Phosphatidylglycerol (dihexadecanoyl, n-C16:0) <-> cardiolipin (tetrahexadecanoyl, n-C16:0) + Glycerol in the cytosol. palmitoyl-cardiolipin synthase (EC 2.7.8.-), encoded by F918_RS22465 or F918_RS13440 or F918_RS04720.
- 2 Phosphatidylglycerol (dioctadecanoyl, n-C18:0) <-> cardiolipin (tetraoctadecanoyl, n-C18:0) + Glycerol in the cytosol. stearoyl-cardiolipin synthase (EC 2.7.8.-), encoded by F918_RS13440 or F918_RS22465 or F918_RS04720.
- 2 Phosphatidylglycerol (12-methyl-tetradecanoyl, anteiso-C15) <-> cardiolipin (12-methyl-tetradecanoyl, anteiso-C15) + Glycerol in the cytosol. anteisopentadecanoyl-cardiolipin synthase (EC 2.7.8.-), encoded by F918_RS22465 or F918_RS13440 or F918_RS04720.
- 2 Phosphatidylglycerol (14-methyl-hexadecanoyl, anteiso-C17) <-> cardiolipin (14-methyl-hexadecanoyl, anteiso-C17) + Glycerol in the cytosol. anteisoheptadecanoyl-cardiolipin synthase (EC 2.7.8.-), encoded by F918_RS04720 or F918_RS22465 or F918_RS13440.
- 2 Phosphatidylglycerol (12-methyltridecanoyl, iso-C14) <-> cardiolipin (12-methyl-tridecanoyl, iso-C14) + Glycerol in the cytosol. isotetradecanoyl-cardiolipin synthase (EC 2.7.8.-), encoded by F918_RS04720 or F918_RS13440 or F918_RS22465.
- 2 Phosphatidylglycerol (13-methyltetradecanoyl, iso-C15) <-> cardiolipin (13-methyl-tetradecanoyl, iso-C15) + Glycerol in the cytosol. isopentadecanoyl-cardiolipin synthase (EC 2.7.8.-), encoded by F918_RS04720 or F918_RS13440 or F918_RS22465.
- 2 Phosphatidylglycerol (14-methylpentadecanoyl, iso-C16) <-> cardiolipin (14-methyl-pentadecanoyl, iso-C16) + Glycerol in the cytosol. isohexadecanoyl-cardiolipin synthase (EC 2.7.8.-), encoded by F918_RS04720 or F918_RS13440 or F918_RS22465.
- 2 Phosphatidylglycerol (15-methyl-hexadecanoyl, iso-C17) <-> cardiolipin (15-methyl-hexadecanoyl, iso-C17) + Glycerol in the cytosol. isoheptadecanoyl-cardiolipin synthase (EC 2.7.8.-), encoded by F918_RS04720 or F918_RS13440 or F918_RS22465.
- ATP + Glycerol -> ADP + Glycerol 3-phosphate + H+ in the cytosol. Glycerol Kinase (EC 2.7.1.30), encoded by F918_RS08620.
- Dodecanoyl-ACP (n-C12:0ACP) + Glycerol 3-phosphate -> 1-acyl-sn-glycerol 3-phosphate(2-) + acyl carrier protein in the cytosol. glycerol-3-phosphate acyltransferase (C12:0) (EC 2.3.1.15), encoded by F918_RS06860.
- 1-acyl-sn-glycerol 3-phosphate(2-) + Dodecanoyl-ACP (n-C12:0ACP) -> acyl carrier protein + 1,2-didodecanoyl-sn-glycerol 3-phosphate in the cytosol. 1-tetradecanoyl-sn-glycerol 3-phosphate O-acyltransferase (n-C12:0) (EC 2.3.1.51), encoded by F918_RS08195 or F918_RS04725.
- CTP + H+ + 1,2-didodecanoyl-sn-glycerol 3-phosphate -> CDP-1,2-didodecanoylglycerol + Diphosphate in the cytosol. CDP-diacylglycerol synthetase (n-C12:0) (EC 2.7.7.41), encoded by F918_RS12255.
- CDP-1,2-didodecanoylglycerol + Glycerol 3-phosphate -> CMP + H+ + Phosphatidylglycerophosphate (didodecanoyl, n-C12:0) in the cytosol. Phosphatidylglycerol synthase (n-C12:0) (EC 2.7.8.5), encoded by F918_RS20720.
- H2O + Phosphatidylglycerophosphate (didodecanoyl, n-C12:0) -> Phosphatidylglycerol (didodecanoyl, n-C12:0) + phosphate in the cytosol. phosphatidylglycerol phosphate phosphatase (n-C14:0) (EC 3.1.3.27), encoded by F918_RS05200.
- CDP-1,2-didodecanoylglycerol + L-serine -> CMP + H+ + phosphatidylserine (didodecanoyl, n-C12:0) in the cytosol. Phosphatidylserine syntase (n-C12:0) (EC 2.7.8.8), encoded by F918_RS07235.
- H+ + phosphatidylserine (didodecanoyl, n-C12:0) -> CO2 + phosphatidylethanolamine (didodecanoyl, n-C12:0) in the cytosol. Phosphatidylserine decarboxylase (n-C12:0) (EC 4.1.1.65), encoded by F918_RS05260.
- 1-acyl-sn-glycerol 3-phosphate(2-) + H2O -> laurate + Glycerol 3-phosphate + H+ in the cytosol. Lysophospholipase L1 (2-acylglycerophosphotidate, n-C12:0) (EC 3.1.1.5), encoded by F918_RS10255 or F918_RS11720 or F918_RS10045 or F918_RS11400.
- Glycerol 3-phosphate + Myristoyl-ACP (n-C14:0ACP) -> 1-tetradecanoyl-sn-glycerol 3-phosphate + acyl carrier protein in the cytosol. glycerol-3-phosphate acyltransferase (C14:0) (EC 2.3.1.15), encoded by F918_RS06860.
- 1-tetradecanoyl-sn-glycerol 3-phosphate + Myristoyl-ACP (n-C14:0ACP) -> acyl carrier protein + 1,2-ditetradecanoyl-sn-glycerol 3-phosphate in the cytosol. 1-tetradecanoyl-sn-glycerol 3-phosphate O-acyltransferase (n-C14:0) (EC 2.3.1.51), encoded by F918_RS08195 or F918_RS04725.
- 1-tetradecanoyl-sn-glycerol 3-phosphate + H2O -> Glycerol 3-phosphate + H+ + tetradecanoate (n-C14:0) in the cytosol. Lysophospholipase L1 (2-acylglycerophosphotidate, n-C14:0) (EC 3.1.1.5), encoded by F918_RS11400 or F918_RS11720 or F918_RS10255 or F918_RS10045.
- Glycerol 3-phosphate + cis-tetradec-7-enoyl-[acyl-carrier protein] (n-C14:1) -> 1-tetradec-7-enoyl-sn-glycerol 3-phosphate + acyl carrier protein in the cytosol. glycerol-3-phosphate acyltransferase (C14:1) (EC 2.3.1.15), encoded by F918_RS06860.
- 1-tetradec-7-enoyl-sn-glycerol 3-phosphate + cis-tetradec-7-enoyl-[acyl-carrier protein] (n-C14:1) -> acyl carrier protein + 1,2-ditetradec-7-enoyl-sn-glycerol 3-phosphate in the cytosol. 1-tetradec-7-enoyl-sn-glycerol 3-phosphate O-acyltransferase (n-C14:1) (EC 2.3.1.51), encoded by F918_RS08195 or F918_RS04725.
- CTP + H+ + 1,2-ditetradec-7-enoyl-sn-glycerol 3-phosphate -> CDP-1,2-ditetradec-7-enoylglycerol + Diphosphate in the cytosol. CDP-diacylglycerol synthetase (n-C14:1) (EC 2.7.7.41), encoded by F918_RS12255.
- CDP-1,2-ditetradec-7-enoylglycerol + Glycerol 3-phosphate -> CMP + H+ + Phosphatidylglycerophosphate (ditetradec-7-enoyl, n-C14:1) in the cytosol. Phosphatidylglycerol synthase (n-C14:1) (EC 2.7.8.5), encoded by F918_RS20720.
- H2O + Phosphatidylglycerophosphate (ditetradec-7-enoyl, n-C14:1) -> Phosphatidylglycerol (ditetradec-7-enoyl, n-C14:1) + phosphate in the cytosol. phosphatidylglycerol phosphate phosphatase (n-C14:1) (EC 3.1.3.27), encoded by F918_RS05200.
- CDP-1,2-ditetradec-7-enoylglycerol + L-serine -> CMP + H+ + phosphatidylserine (ditetradec-7-enoyl, n-C14:1) in the cytosol. Phosphatidylserine syntase (n-C14:1) (EC 2.7.8.8), encoded by F918_RS07235.
- H+ + phosphatidylserine (ditetradec-7-enoyl, n-C14:1) -> CO2 + phosphatidylethanolamine (ditetradec-7-enoyl, n-C14:1) in the cytosol. Phosphatidylserine decarboxylase (n-C14:1) (EC 4.1.1.65), encoded by F918_RS05260.
- 1-tetradec-7-enoyl-sn-glycerol 3-phosphate + H2O -> Glycerol 3-phosphate + H+ + tetradecenoate (n-C14:1) in the cytosol. Lysophospholipase L1 (2-acylglycerophosphotidate, n-C14:1) (EC 3.1.1.5), encoded by F918_RS11400 or F918_RS10255 or F918_RS11720 or F918_RS10045.
- Glycerol 3-phosphate + Palmitoyl-ACP (n-C16:0ACP) -> 1-hexadecanoyl-sn-glycerol 3-phosphate + acyl carrier protein in the cytosol. glycerol-3-phosphate acyltransferase (C16:0) (EC 2.3.1.15), encoded by F918_RS06860.
- 1-hexadecanoyl-sn-glycerol 3-phosphate + Palmitoyl-CoA (n-C16:0CoA) -> CoA + 1,2-dihexadecanoyl-sn-glycerol 3-phosphate in the cytosol. palmitoyl-1-acylglycerol-3-phosphate O-acyltransferase (EC 2.3.1.51), encoded by F918_RS08195 or F918_RS04725.
- CTP + H+ + 1,2-dihexadecanoyl-sn-glycerol 3-phosphate -> CDP-1,2-dihexadecanoylglycerol + Diphosphate in the cytosol. CDP-diacylglycerol synthetase (n-C16:0) (EC 2.7.7.41), encoded by F918_RS12255.
- CDP-1,2-dihexadecanoylglycerol + Glycerol 3-phosphate -> CMP + H+ + Phosphatidylglycerophosphate (dihexadecanoyl, n-C16:0) in the cytosol. Phosphatidylglycerol synthase (n-C16:0) (EC 2.7.8.5), encoded by F918_RS20720.
- H2O + Phosphatidylglycerophosphate (dihexadecanoyl, n-C16:0) -> Phosphatidylglycerol (dihexadecanoyl, n-C16:0) + phosphate in the cytosol. phosphatidylglycerol phosphate phosphatase (n-C16:0) (EC 3.1.3.27), encoded by F918_RS05200.
- CDP-1,2-dihexadecanoylglycerol + L-serine -> CMP + H+ + phosphatidylserine (dihexadecanoyl, n-C16:0) in the cytosol. Phosphatidylserine syntase (n-C16:0) (EC 2.7.8.8), encoded by F918_RS07235.
- H+ + phosphatidylserine (dihexadecanoyl, n-C16:0) -> CO2 + phosphatidylethanolamine (dihexadecanoyl, n-C16:0) in the cytosol. Phosphatidylserine decarboxylase (n-C16:0) (EC 4.1.1.65), encoded by F918_RS05260.
- 1-hexadecanoyl-sn-glycerol 3-phosphate + Palmitoyl-ACP (n-C16:0ACP) -> acyl carrier protein + 1,2-dihexadecanoyl-sn-glycerol 3-phosphate in the cytosol. 1-hexadecanoyl-sn-glycerol 3-phosphate O-acyltransferase (n-C16:0) (EC 2.3.1.51), encoded by F918_RS08195 or F918_RS04725.
- 1-hexadecanoyl-sn-glycerol 3-phosphate + H2O -> Glycerol 3-phosphate + H+ + Hexadecanoate (n-C16:0) in the cytosol. Lysophospholipase L1 (2-acylglycerophosphotidate, n-C16:0) (EC 3.1.1.5), encoded by F918_RS11720 or F918_RS10255 or F918_RS10045 or F918_RS11400.
- Glycerol 3-phosphate + cis-hexadec-9-enoyl-[acyl-carrier protein] (n-C16:1) -> 1-hexadec-9-enoyl-sn-glycerol 3-phosphate + acyl carrier protein in the cytosol. glycerol-3-phosphate acyltransferase (C16:1) (EC 2.3.1.15), encoded by F918_RS06860.
- 1-hexadec-9-enoyl-sn-glycerol 3-phosphate + cis-hexadec-9-enoyl-[acyl-carrier protein] (n-C16:1) -> acyl carrier protein + 1,2-dihexadec-9-enoyl-sn-glycerol 3-phosphate in the cytosol. 1-hexadec-7-enoyl-sn-glycerol 3-phosphate O-acyltransferase (n-C16:1) (EC 2.3.1.51), encoded by F918_RS04725 or F918_RS08195.
- CTP + H+ + 1,2-dihexadec-9-enoyl-sn-glycerol 3-phosphate -> CDP-1,2-dihexadec-9-enoylglycerol + Diphosphate in the cytosol. CDP-diacylglycerol synthetase (n-C16:1) (EC 2.7.7.41), encoded by F918_RS12255.
- CDP-1,2-dihexadec-9-enoylglycerol + Glycerol 3-phosphate -> CMP + H+ + Phosphatidylglycerophosphate (dihexadec-9-enoyl, n-C16:1) in the cytosol. Phosphatidylglycerol synthase (n-C16:1) (EC 2.7.8.5), encoded by F918_RS20720.
- H2O + Phosphatidylglycerophosphate (dihexadec-9-enoyl, n-C16:1) -> Phosphatidylglycerol (dihexadec-9-enoyl, n-C16:1) + phosphate in the cytosol. phosphatidylglycerol phosphate phosphatase (n-C16:1) (EC 3.1.3.27), encoded by F918_RS05200.
- CDP-1,2-dihexadec-9-enoylglycerol + L-serine -> CMP + H+ + phosphatidylserine (dihexadec-9-enoyl, n-C16:1) in the cytosol. Phosphatidylserine syntase (n-C16:1) (EC 2.7.8.8), encoded by F918_RS07235.
- H+ + phosphatidylserine (dihexadec-9-enoyl, n-C16:1) -> CO2 + phosphatidylethanolamine (dihexadec-9enoyl, n-C16:1) in the cytosol. Phosphatidylserine decarboxylase (n-C16:1) (EC 4.1.1.65), encoded by F918_RS05260.
- 1-hexadec-9-enoyl-sn-glycerol 3-phosphate + H2O -> Glycerol 3-phosphate + H+ + Hexadecenoate (n-C16:1) in the cytosol. Lysophospholipase L1 (2-acylglycerophosphotidate, n-C16:1) (EC 3.1.1.5), encoded by F918_RS11400 or F918_RS11720 or F918_RS10255 or F918_RS10045.
- Glycerol 3-phosphate + Octadecanoyl-ACP (n-C18:0ACP) -> 1-octadecanoyl-sn-glycerol 3-phosphate + acyl carrier protein in the cytosol. glycerol-3-phosphate acyltransferase (C18:0) (EC 2.3.1.15), encoded by F918_RS06860.
- 1-octadecanoyl-sn-glycerol 3-phosphate + Stearoyl-CoA (n-C18:0CoA) -> CoA + 1,2-dioctadecanoyl-sn-glycerol 3-phosphate in the cytosol. stearoyl-1-acylglycerol-3-phosphate O-acyltransferase (EC 2.3.1.51), encoded by F918_RS04725 or F918_RS08195.
- CTP + H+ + 1,2-dioctadecanoyl-sn-glycerol 3-phosphate -> CDP-1,2-dioctadecanoylglycerol + Diphosphate in the cytosol. CDP-diacylglycerol synthetase (n-C18:0) (EC 2.7.7.41), encoded by F918_RS12255.
- CDP-1,2-dioctadecanoylglycerol + Glycerol 3-phosphate -> CMP + H+ + Phosphatidylglycerophosphate (dioctadecanoyl, n-C18:0) in the cytosol. Phosphatidylglycerol synthase (n-C18:0) (EC 2.7.8.5), encoded by F918_RS20720.
- H2O + Phosphatidylglycerophosphate (dioctadecanoyl, n-C18:0) -> Phosphatidylglycerol (dioctadecanoyl, n-C18:0) + phosphate in the cytosol. phosphatidylglycerol phosphate phosphatase (n-C18:0) (EC 3.1.3.27), encoded by F918_RS05200.
- CDP-1,2-dioctadecanoylglycerol + L-serine -> CMP + H+ + phosphatidylserine (dioctadecanoyl, n-C18:0) in the cytosol. Phosphatidylserine syntase (n-C18:0) (EC 2.7.8.8), encoded by F918_RS07235.
- H+ + phosphatidylserine (dioctadecanoyl, n-C18:0) -> CO2 + phosphatidylethanolamine (dioctadecanoyl, n-C18:0) in the cytosol. Phosphatidylserine decarboxylase (n-C18:0) (EC 4.1.1.65), encoded by F918_RS05260.
- 1-octadecanoyl-sn-glycerol 3-phosphate + Octadecanoyl-ACP (n-C18:0ACP) -> acyl carrier protein + 1,2-dioctadecanoyl-sn-glycerol 3-phosphate in the cytosol. 1-octadecanoyl-sn-glycerol 3-phosphate O-acyltransferase (n-C18:0) (EC 2.3.1.51), encoded by F918_RS08195 or F918_RS04725.
- 1-octadecanoyl-sn-glycerol 3-phosphate + H2O -> Glycerol 3-phosphate + H+ + octadecanoate (n-C18:0) in the cytosol. Lysophospholipase L1 (2-acylglycerophosphotidate, n-C18:0) (EC 3.1.1.5), encoded by F918_RS10255 or F918_RS11720 or F918_RS10045 or F918_RS11400.
- Glycerol 3-phosphate + cis-octadec-11-enoyl-[acyl-carrier protein] (n-C18:1) -> 1-octadec-11-enoyl-sn-glycerol 3-phosphate + acyl carrier protein in the cytosol. glycerol-3-phosphate acyltransferase (C18:1) (EC 2.3.1.15), encoded by F918_RS06860.
- 1-octadec-11-enoyl-sn-glycerol 3-phosphate + cis-octadec-11-enoyl-[acyl-carrier protein] (n-C18:1) -> acyl carrier protein + 1,2-dioctadec-11-enoyl-sn-glycerol 3-phosphate in the cytosol. 1-octadec-7-enoyl-sn-glycerol 3-phosphate O-acyltransferase (n-C18:1) (EC 2.3.1.51), encoded by F918_RS08195 or F918_RS04725.
- CTP + H+ + 1,2-dioctadec-11-enoyl-sn-glycerol 3-phosphate -> CDP-1,2-dioctadec-11-enoylglycerol + Diphosphate in the cytosol. CDP-diacylglycerol synthetase (n-C18:1) (EC 2.7.7.41), encoded by F918_RS12255.
- CDP-1,2-dioctadec-11-enoylglycerol + Glycerol 3-phosphate -> CMP + H+ + Phosphatidylglycerophosphate (dioctadec-11-enoyl, n-C18:1) in the cytosol. Phosphatidylglycerol synthase (n-C18:1) (EC 2.7.8.5), encoded by F918_RS20720.
- H2O + Phosphatidylglycerophosphate (dioctadec-11-enoyl, n-C18:1) -> Phosphatidylglycerol (dioctadec-11-enoyl, n-C18:1) + phosphate in the cytosol. phosphatidylglycerol phosphate phosphatase (n-C18:1) (EC 3.1.3.27), encoded by F918_RS05200.
- CDP-1,2-dioctadec-11-enoylglycerol + L-serine -> CMP + H+ + phosphatidylserine (dioctadec-11-enoyl, n-C18:1) in the cytosol. Phosphatidylserine syntase (n-C18:1) (EC 2.7.8.8), encoded by F918_RS07235.
- H+ + phosphatidylserine (dioctadec-11-enoyl, n-C18:1) -> CO2 + phosphatidylethanolamine (dioctadec-11-enoyl, n-C18:1) in the cytosol. Phosphatidylserine decarboxylase (n-C18:1) (EC 4.1.1.65), encoded by F918_RS05260.
- 1-octadec-11-enoyl-sn-glycerol 3-phosphate + H2O -> Glycerol 3-phosphate + H+ + octadecenoate (n-C18:1) in the cytosol. Lysophospholipase L1 (2-acylglycerophosphotidate, n-C18:1) (EC 3.1.1.5), encoded by F918_RS11720 or F918_RS10045 or F918_RS10255 or F918_RS11400.
- fa4coa,Anteiso-C15:0 CoA Anteisopentadecanoyl-CoA + Glycerol 3-phosphate + H+ -> 1-anteisopentadecanoyl-sn-glycerol 3-phosphate (12-methyl-tetradecanoyl, anteiso-C15) + CoA in the cytosol. anteisopentadecanoyl-glycerol-3-phosphate O-acyltransferase (EC 2.3.1.15), encoded by F918_RS06860.
- 1-anteisopentadecanoyl-sn-glycerol 3-phosphate (12-methyl-tetradecanoyl, anteiso-C15) + fa4coa,Anteiso-C15:0 CoA Anteisopentadecanoyl-CoA -> CoA + H+ + 1,2-dianteisopentadecanoyl-sn-glycerol 3-phosphate (12-methyl-tetradecanoyl, anteiso-C15) in the cytosol. anteisopentadecanoyl-1-acylglycerol-3-phosphate O-acyltransferase (EC 2.3.1.51), encoded by F918_RS08195 or F918_RS04725.
- CTP + H+ + 1,2-dianteisopentadecanoyl-sn-glycerol 3-phosphate (12-methyl-tetradecanoyl, anteiso-C15) -> CDP-1,2-dianteisopentadecanoylglycerol (12-methyl-tetradecanoyl, anteiso-C15) + Diphosphate in the cytosol. anteisopentadecanoyl-phosphatidate cytidylyltransferase (EC 2.7.7.41), encoded by F918_RS12255.
- CDP-1,2-dianteisopentadecanoylglycerol (12-methyl-tetradecanoyl, anteiso-C15) + Glycerol 3-phosphate -> CMP + H+ + Phosphatidylglycerophosphate (12-methyl-tetradecanoyl, anteiso-C15) in the cytosol. anteisopentadecanoyl-CDPdiacylglycerolsn-glycerol-3-phosphate 3-phosphatidyltransferase (EC 2.7.8.5), encoded by F918_RS20720.
- H2O + Phosphatidylglycerophosphate (12-methyl-tetradecanoyl, anteiso-C15) -> Phosphatidylglycerol (12-methyl-tetradecanoyl, anteiso-C15) + phosphate in the cytosol. anteisopentadecanoyl-Phosphatidylglycerophosphate phosphohydrolase (EC 3.1.3.27), encoded by F918_RS05200.
- CDP-1,2-dianteisopentadecanoylglycerol (12-methyl-tetradecanoyl, anteiso-C15) + L-serine -> CMP + H+ + Phosphatidylserine (12-methyl-tetradecanoyl, anteiso-C15) in the cytosol. anteisopentadecanoyl-CDPdiacylglycerol-serine O-phosphatidyltransferase (EC 2.7.8.8), encoded by F918_RS07235.
- H+ + Phosphatidylserine (12-methyl-tetradecanoyl, anteiso-C15) -> CO2 + Phosphatidylethanolamine (12-methyl-tetradecanoyl, anteiso-C15) in the cytosol. anteisopentadecanoyl-phosphatidylserine decarboxylase (EC 4.1.1.65), encoded by F918_RS05260.
- fa12coa,Anteiso-C17:0 CoA Anteisoheptadecanoyl-CoA + Glycerol 3-phosphate -> 1-anteisoheptadecanoyl-sn-glycerol 3-phosphate (14-methyl-hexadecanoyl, anteiso-C17) + CoA in the cytosol. anteisoheptadecanoyl-glycerol-3-phosphate O-acyltransferase (EC 2.3.1.15), encoded by F918_RS06860.
- 1-anteisoheptadecanoyl-sn-glycerol 3-phosphate (14-methyl-hexadecanoyl, anteiso-C17) + fa12coa,Anteiso-C17:0 CoA Anteisoheptadecanoyl-CoA -> CoA + 1,2-dianteisoheptadecanoyl-sn-glycerol 3-phosphate (14-methyl-hexadecanoyl, anteiso-C17) in the cytosol. anteisoheptadecanoyl-1-acylglycerol-3-phosphate O-acyltransferase (EC 2.3.1.51), encoded by F918_RS04725 or F918_RS08195.
- CTP + H+ + 1,2-dianteisoheptadecanoyl-sn-glycerol 3-phosphate (14-methyl-hexadecanoyl, anteiso-C17) -> CDP-1,2-dianteisoheptadecanoylglycerol (14-methyl-hexadecanoyl, anteiso-C17) + Diphosphate in the cytosol. anteisoheptadecanoyl-phosphatidate cytidylyltransferase (EC 2.7.7.41), encoded by F918_RS12255.
- CDP-1,2-dianteisoheptadecanoylglycerol (14-methyl-hexadecanoyl, anteiso-C17) + Glycerol 3-phosphate -> CMP + H+ + Phosphatidylglycerophosphate (14-methyl-hexadecanoyl, anteiso-C17) in the cytosol. anteisoheptadecanoyl-CDPdiacylglycerolsn-glycerol-3-phosphate 3-phosphatidyltransferase (EC 2.7.8.5), encoded by F918_RS20720.
- H2O + Phosphatidylglycerophosphate (14-methyl-hexadecanoyl, anteiso-C17) -> Phosphatidylglycerol (14-methyl-hexadecanoyl, anteiso-C17) + phosphate in the cytosol. anteisoheptadecanoyl-Phosphatidylglycerophosphate phosphohydrolase (EC 3.1.3.27), encoded by F918_RS05200.
- CDP-1,2-dianteisoheptadecanoylglycerol (14-methyl-hexadecanoyl, anteiso-C17) + L-serine -> CMP + H+ + Phosphatidylserine (14-methyl-hexadecanoyl, anteiso-C17) in the cytosol. anteisoheptadecanoyl-CDPdiacylglycerol-serine O-phosphatidyltransferase (EC 2.7.8.8), encoded by F918_RS07235.
- H+ + Phosphatidylserine (14-methyl-hexadecanoyl, anteiso-C17) -> CO2 + Phosphatidylethanolamine (14-methyl-hexadecanoyl, anteiso-C17) in the cytosol. anteisoheptadecanoyl-phosphatidylserine decarboxylase (EC 4.1.1.65), encoded by F918_RS05260.
- Glycerol 3-phosphate + H+ + fa1coa,Iso-C14:0 CoA Isotetradecanoyl-CoA -> 1-isotetradecanoyl-sn-glycerol 3-phosphate (12-methyl-tridecanoyl, iso-C14) + CoA in the cytosol. isotetradecanoyl-glycerol-3-phosphate O-acyltransferase (EC 2.3.1.15), encoded by F918_RS06860.